# Biosynthesis of amino acids - Streptococcus agalactiae ILRI005
KEGG pathway sagi01230
Organism: Streptococcus agalactiae ILRI005 (Prokaryotes > Bacteria > Bacilli > Streptococcus)
Derived from the reference map by orthology, which does not show that the pathway is active here.
Class: Pathway map

Glycolysis, core module involving three-carbon compounds (module M00002, complete in this genome)
Step 1: Glycerone phosphate <=> D-Glyceraldehyde 3-phosphate. D-Glyceraldehyde 3-phosphate <=> Glycerone phosphate (R01015, EC 5.3.1.1). Catalysed by triosephosphate isomerase (TIM): MSA_9070.
Step 2: D-Glyceraldehyde 3-phosphate <=> 3-Phospho-D-glyceroyl phosphate. D-Glyceraldehyde 3-phosphate + Orthophosphate + NAD+ <=> 3-Phospho-D-glyceroyl phosphate + NADH + H+ (R01061, EC 1.2.1.12). Catalysed by glyceraldehyde 3-phosphate dehydrogenase (phosphorylating): MSA_18990.
Step 3: 3-Phospho-D-glyceroyl phosphate <=> 3-Phospho-D-glycerate. ATP + 3-Phospho-D-glycerate <=> ADP + 3-Phospho-D-glyceroyl phosphate (R01512, EC 2.7.2.3). Catalysed by phosphoglycerate kinase: MSA_18970.
Step 4: 3-Phospho-D-glycerate <=> 2-Phospho-D-glycerate. 2-Phospho-D-glycerate <=> 3-Phospho-D-glycerate (R01518, EC 5.4.2.11). Catalysed by 2,3-bisphosphoglycerate-dependent phosphoglycerate mutase: MSA_6490, MSA_9080.
Step 5: 2-Phospho-D-glycerate <=> Phosphoenolpyruvate. 2-Phospho-D-glycerate <=> Phosphoenolpyruvate + H2O (R00658, EC 4.2.1.11). Catalysed by enolase 1/2/3: MSA_6960.
Step 6: Phosphoenolpyruvate => Pyruvate. ATP + Pyruvate <=> ADP + Phosphoenolpyruvate (R00200, EC 2.7.1.40). Catalysed by pyruvate kinase: MSA_10650.

Threonine biosynthesis, aspartate => homoserine => threonine (module M00018, complete in this genome)
Step 1: L-Aspartate => 4-Phospho-L-aspartate. ATP + L-Aspartate <=> ADP + 4-Phospho-L-aspartate (R00480, EC 2.7.2.4). Catalysed by aspartate kinase: MSA_4120.
Step 2: 4-Phospho-L-aspartate => L-Aspartate 4-semialdehyde. L-Aspartate 4-semialdehyde + Orthophosphate + NADP+ <=> 4-Phospho-L-aspartate + NADPH + H+ (R02291, EC 1.2.1.11). Catalysed by aspartate-semialdehyde dehydrogenase: MSA_11740.
Step 3: L-Aspartate 4-semialdehyde => L-Homoserine. L-Homoserine + NAD+ <=> L-Aspartate 4-semialdehyde + NADH + H+ (R01773, EC 1.1.1.3). Catalysed by homoserine dehydrogenase: MSA_12380. Alternatively: L-Homoserine + NADP+ <=> L-Aspartate 4-semialdehyde + NADPH + H+ (R01775, EC 1.1.1.3). Catalysed by homoserine dehydrogenase: MSA_12380.
Step 4: L-Homoserine => O-Phospho-L-homoserine. ATP + L-Homoserine <=> ADP + O-Phospho-L-homoserine (R01771, EC 2.7.1.39). Catalysed by homoserine kinase: MSA_12370.
Step 5: O-Phospho-L-homoserine => L-Threonine. O-Phospho-L-homoserine + H2O <=> L-Threonine + Orthophosphate (R01466, EC 4.2.3.1). Catalysed by threonine synthase: MSA_950.

Pentose phosphate pathway, non-oxidative phase, fructose-6P => ribose-5P (module M00007, complete in this genome)
Step 1: D-Fructose 6-phosphate + D-Glyceraldehyde 3-phosphate <=> D-Erythrose 4-phosphate + D-Xylulose 5-phosphate (R01067, EC 2.2.1.1). Catalysed by transketolase: MSA_2660, MSA_2670, MSA_3440.
Step 2: D-Erythrose 4-phosphate + D-Fructose 6-phosphate <=> Sedoheptulose 7-phosphate + D-Glyceraldehyde 3-phosphate. Sedoheptulose 7-phosphate + D-Glyceraldehyde 3-phosphate <=> D-Erythrose 4-phosphate + D-Fructose 6-phosphate (R08575, EC 2.2.1.2). Catalysed by transaldolase: MSA_19470.
Step 3: Sedoheptulose 7-phosphate + D-Glyceraldehyde 3-phosphate <=> D-Ribose 5-phosphate + D-Xylulose 5-phosphate (R01641, EC 2.2.1.1). Catalysed by transketolase: MSA_2660, MSA_2670, MSA_3440.
Step 4: D-Xylulose 5-phosphate <=> D-Ribulose 5-phosphate. D-Ribulose 5-phosphate <=> D-Xylulose 5-phosphate (R01529, EC 5.1.3.1). Catalysed by ribulose-phosphate 3-epimerase: MSA_19070.
Step 5: D-Ribulose 5-phosphate <=> D-Ribose 5-phosphate. D-Ribose 5-phosphate <=> D-Ribulose 5-phosphate (R01056, EC 5.3.1.6). Catalysed by ribose 5-phosphate isomerase A: MSA_13060.

Serine biosynthesis, glycerate-3P => serine (module M00020, complete in this genome)
Step 1: 3-Phospho-D-glycerate <=> 3-Phosphonooxypyruvate. 3-Phospho-D-glycerate + NAD+ <=> 3-Phosphonooxypyruvate + NADH + H+ (R01513, EC 1.1.1.95). Catalysed by D-3-phosphoglycerate dehydrogenase / 2-oxoglutarate reductase: MSA_16960.
Step 2: 3-Phosphonooxypyruvate <=> O-Phospho-L-serine. O-Phospho-L-serine + 2-Oxoglutarate <=> 3-Phosphonooxypyruvate + L-Glutamate (R04173, EC 2.6.1.52). Catalysed by phosphoserine aminotransferase: MSA_16980.
Step 3: O-Phospho-L-serine => L-Serine. O-Phospho-L-serine + H2O <=> L-Serine + Orthophosphate (R00582, EC 3.1.3.3). Catalysed by phosphoserine phosphatase: MSA_6930.

Proline biosynthesis, glutamate => proline (module M00015, complete in this genome)
Step 1: L-Glutamate => L-Glutamyl 5-phosphate. ATP + L-Glutamate <=> ADP + L-Glutamyl 5-phosphate (R00239, EC 2.7.2.11). Catalysed by glutamate 5-kinase: MSA_3490.
Step 2: L-Glutamyl 5-phosphate => L-Glutamate 5-semialdehyde. L-Glutamate 5-semialdehyde + Orthophosphate + NADP+ <=> L-Glutamyl 5-phosphate + NADPH + H+ (R03313, EC 1.2.1.41). Catalysed by glutamate-5-semialdehyde dehydrogenase: MSA_3500.
Step 3: L-Glutamate 5-semialdehyde => (S)-1-Pyrroline-5-carboxylate. L-Glutamate 5-semialdehyde <=> (S)-1-Pyrroline-5-carboxylate + H2O (R03314). Non-enzymatic.
Step 4: (S)-1-Pyrroline-5-carboxylate => L-Proline. L-Proline + NADP+ <=> (S)-1-Pyrroline-5-carboxylate + NADPH + H+ (R01251, EC 1.5.1.2). Catalysed by pyrroline-5-carboxylate reductase: MSA_2430.

Arginine biosynthesis, ornithine => arginine (module M00844, complete in this genome)
Step 1: Carbamoyl phosphate + L-Ornithine => L-Citrulline. Carbamoyl phosphate + L-Ornithine <=> Orthophosphate + L-Citrulline (R01398, EC 2.1.3.3). Catalysed by ornithine carbamoyltransferase: MSA_21760, MSA_22430.
Step 2: L-Citrulline + L-Aspartate => N-(L-Arginino)succinate. ATP + L-Citrulline + L-Aspartate <=> AMP + Diphosphate + N-(L-Arginino)succinate (R01954, EC 6.3.4.5). Catalysed by argininosuccinate synthase: MSA_1890.
Step 3: N-(L-Arginino)succinate => L-Arginine + Fumarate. N-(L-Arginino)succinate <=> Fumarate + L-Arginine (R01086, EC 4.3.2.1). Catalysed by argininosuccinate lyase: MSA_1900.

Cysteine biosynthesis, serine => cysteine (module M00021, complete in this genome)
Step 1: L-Serine => O-Acetyl-L-serine. L-Serine + Acetyl-CoA <=> O-Acetyl-L-serine + CoA (R00586, EC 2.3.1.30). Catalysed by serine O-acetyltransferase: MSA_2720.
Step 2: O-Acetyl-L-serine + Hydrogen sulfide => L-Cysteine. O-Acetyl-L-serine + Hydrogen sulfide <=> L-Cysteine + Acetate (R00897, EC 2.5.1.47). Catalysed by cysteine synthase: MSA_4020.

Methionine biosynthesis, aspartate => homoserine => methionine (module M00017, partly present)
Step 1: L-Aspartate => 4-Phospho-L-aspartate. Reaction R00480 (MSA_4120), as in step 1 of module M00018.
Step 2: 4-Phospho-L-aspartate => L-Aspartate 4-semialdehyde. Reaction R02291 (MSA_11740), as in step 2 of module M00018.
Step 3: L-Aspartate 4-semialdehyde => L-Homoserine. Reaction R01773 (MSA_12380), as in step 3 of module M00018. Alternatively: Reaction R01775 (MSA_12380), as in step 3 of module M00018.
Step 4: L-Homoserine => O-Succinyl-L-homoserine. Reaction R01777. No gene is listed for this step.
Step 5: O-Succinyl-L-homoserine => L-Cystathionine. Reaction R03260. No gene is listed for this step.
Step 6: From the product of step 3: L-Homoserine => O-Phospho-L-homoserine. Reaction R01771 (MSA_12370), as in step 4 of module M00018.
Step 7: O-Phospho-L-homoserine => L-Cystathionine. Reaction R13363. No gene is listed for this step.
Step 8: L-Cystathionine => L-Homocysteine. L-Cystathionine + H2O <=> L-Homocysteine + Ammonia + Pyruvate (R01286, EC 4.4.1.13). Catalysed by cysteine-S-conjugate beta-lyase: MSA_17140.
Step 9: L-Homocysteine => L-Methionine. 5-Methyltetrahydrofolate + L-Homocysteine <=> Tetrahydrofolate + L-Methionine (R00946, EC 2.1.1.13). Catalysed by methionine synthase / methylenetetrahydrofolate reductase (NADH): MSA_21060. Alternatively: 5-Methyltetrahydropteroyltri-L-glutamate + L-Homocysteine <=> Tetrahydropteroyltri-L-glutamate + L-Methionine (R04405, EC 2.1.1.14). Catalysed by 5-methyltetrahydropteroyltriglutamate--homocysteine methyltransferase: MSA_21070.

Shikimate pathway, phosphoenolpyruvate + erythrose-4P => chorismate (module M00022, partly present)
Step 1: Phosphoenolpyruvate + D-Erythrose 4-phosphate => 2-Dehydro-3-deoxy-D-arabino-heptonate 7-phosphate. Phosphoenolpyruvate + D-Erythrose 4-phosphate + H2O <=> 2-Dehydro-3-deoxy-D-arabino-heptonate 7-phosphate + Orthophosphate (R01826, EC 2.5.1.54). Catalysed by 3-deoxy-7-phosphoheptulonate synthase: MSA_18110.
Step 2: 2-Dehydro-3-deoxy-D-arabino-heptonate 7-phosphate => 3-Dehydroquinate. 2-Dehydro-3-deoxy-D-arabino-heptonate 7-phosphate <=> 3-Dehydroquinate + Orthophosphate (R03083, EC 4.2.3.4). Catalysed by 3-dehydroquinate synthase: MSA_15010.
Step 3: 3-Dehydroquinate => 3-Dehydroshikimate. 3-Dehydroquinate <=> 3-Dehydroshikimate + H2O (R03084, EC 4.2.1.10). Catalysed by 3-dehydroquinate dehydratase I: MSA_15020.
Step 4: 3-Dehydroshikimate => Shikimate. Reaction R02413. No gene is listed for this step.
Step 5: Shikimate => Shikimate 3-phosphate. ATP + Shikimate <=> ADP + Shikimate 3-phosphate (R02412, EC 2.7.1.71). Catalysed by shikimate kinase: MSA_7000.
Step 6: Shikimate 3-phosphate => 5-O-(1-Carboxyvinyl)-3-phosphoshikimate. Phosphoenolpyruvate + Shikimate 3-phosphate <=> Orthophosphate + 5-O-(1-Carboxyvinyl)-3-phosphoshikimate (R03460, EC 2.5.1.19). Catalysed by 3-phosphoshikimate 1-carboxyvinyltransferase: MSA_6990.
Step 7: 5-O-(1-Carboxyvinyl)-3-phosphoshikimate => Chorismate. 5-O-(1-Carboxyvinyl)-3-phosphoshikimate <=> Chorismate + Orthophosphate (R01714, EC 4.2.3.5). Catalysed by chorismate synthase: MSA_15000.

Cysteine biosynthesis, methionine => cysteine (module M00609, partly present)
Step 1: L-Methionine => S-Adenosyl-L-methionine. Orthophosphate + Diphosphate + S-Adenosyl-L-methionine <=> ATP + L-Methionine + H2O (R00177, EC 2.5.1.6). Catalysed by S-adenosylmethionine synthetase: MSA_9750.
Step 2: S-Adenosyl-L-methionine => S-Adenosyl-L-homocysteine. Reaction R10404. No gene is listed for this step.
Step 3: S-Adenosyl-L-homocysteine => S-Ribosyl-L-homocysteine. S-Adenosyl-L-homocysteine + H2O <=> S-Ribosyl-L-homocysteine + Adenine (R00194, EC 3.2.2.9). Catalysed by adenosylhomocysteine nucleosidase: MSA_16540.
Step 4: S-Ribosyl-L-homocysteine => L-Homocysteine. S-Ribosyl-L-homocysteine <=> (S)-4,5-Dihydroxypentane-2,3-dione + L-Homocysteine (R01291, EC 4.4.1.21). Catalysed by S-ribosylhomocysteine lyase: MSA_3710.
Step 5: L-Homocysteine => L-Cystathionine. Reaction R10305. No gene is listed for this step.
Step 6: L-Cystathionine => L-Cysteine. Reaction R01001. No gene is listed for this step.

Formaldehyde assimilation, ribulose monophosphate pathway (module M00345, partly present)
Step 1: D-Ribulose 5-phosphate + Formaldehyde <=> D-arabino-Hex-3-ulose 6-phosphate. Reaction R05338. No gene is listed for this step.
Step 2: D-arabino-Hex-3-ulose 6-phosphate <=> D-Fructose 6-phosphate. Reaction R05339. No gene is listed for this step.
Step 3: D-Fructose 6-phosphate <=> D-Fructose 1,6-bisphosphate. ATP + D-Fructose 6-phosphate <=> ADP + D-Fructose 1,6-bisphosphate (R00756, EC 2.7.1.11). Catalysed by 6-phosphofructokinase 1: MSA_10640.
Step 4: D-Fructose 1,6-bisphosphate <=> D-Glyceraldehyde 3-phosphate. D-Fructose 1,6-bisphosphate <=> Glycerone phosphate + D-Glyceraldehyde 3-phosphate (R01068, EC 4.1.2.13). Catalysed by fructose-bisphosphate aldolase, class II: MSA_1910.

Further reactions
Pyruvate => (S)-2-Acetolactate. (S)-2-Acetolactate + CO2 <=> 2 Pyruvate (R00226, EC 2.2.1.6). Catalysed by acetolactate synthase I/II/III large subunit: MSA_13150.
3-Methyl-2-oxobutanoic acid <=> L-Valine. L-Valine + 2-Oxoglutarate <=> 3-Methyl-2-oxobutanoic acid + L-Glutamate (R01214, EC 2.6.1.42). Catalysed by branched-chain amino acid aminotransferase: MSA_12700.
2-Oxobutanoate => (S)-2-Aceto-2-hydroxybutanoate. Pyruvate + 2-Oxobutanoate <=> (S)-2-Aceto-2-hydroxybutanoate + CO2 (R08648, EC 2.2.1.6). Catalysed by acetolactate synthase I/II/III large subunit: MSA_13150.
(S)-3-Methyl-2-oxopentanoic acid <=> L-Isoleucine. L-Isoleucine + 2-Oxoglutarate <=> (S)-3-Methyl-2-oxopentanoic acid + L-Glutamate (R02199, EC 2.6.1.42). Catalysed by branched-chain amino acid aminotransferase: MSA_12700.
N-Acetyl-L-2-amino-6-oxopimelate => N6-Acetyl-LL-2,6-diaminoheptanedioate. N6-Acetyl-LL-2,6-diaminoheptanedioate + 2-Oxoglutarate <=> N-Acetyl-L-2-amino-6-oxopimelate + L-Glutamate (R04467, EC 2.6.1.-). Catalysed by aminotransferase: MSA_530.
N-Succinyl-LL-2,6-diaminoheptanedioate => LL-2,6-Diaminoheptanedioate. N-Succinyl-LL-2,6-diaminoheptanedioate + H2O <=> Succinate + LL-2,6-Diaminoheptanedioate (R02734, EC 3.5.1.18). Catalysed by succinyl-diaminopimelate desuccinylase: MSA_17660.
Chorismate => Anthranilate. Chorismate + Ammonia <=> Anthranilate + Pyruvate + H2O (R00985, EC 4.1.3.27). Catalysed by anthranilate synthase component II: MSA_5670.
Chorismate => Anthranilate. Chorismate + L-Glutamine <=> Anthranilate + Pyruvate + L-Glutamate (R00986, EC 4.1.3.27). Catalysed by anthranilate synthase component II: MSA_5670.
Chorismate <=> Prephenate (R01715, EC 5.4.99.5). Catalysed by chorismate mutase: MSA_6850.
D-Ribose 5-phosphate => 5-Phospho-alpha-D-ribose 1-diphosphate. ATP + D-Ribose 5-phosphate <=> AMP + 5-Phospho-alpha-D-ribose 1-diphosphate (R01049, EC 2.7.6.1). Catalysed by ribose-phosphate pyrophosphokinase: MSA_12150, MSA_520.
L-Histidinol phosphate => L-Histidinol. L-Histidinol phosphate + H2O <=> L-Histidinol + Orthophosphate (R03013, EC 3.1.3.15). Catalysed by histidinol-phosphatase (PHP family): MSA_13430.
L-Aspartate => L-Asparagine. ATP + L-Aspartate + Ammonia <=> AMP + Diphosphate + L-Asparagine (R00483, EC 6.3.1.1). Catalysed by aspartate--ammonia ligase: MSA_5540.
L-Glutamate => L-Glutamine. ATP + L-Glutamate + Ammonia <=> ADP + Orthophosphate + L-Glutamine (R00253, EC 6.3.1.2). Catalysed by glutamine synthetase: MSA_18940.
L-Threonine <=> Glycine. L-Threonine <=> Glycine + Acetaldehyde (R00751, EC 4.1.2.48). Catalysed by threonine aldolase: MSA_18870.
Glycine <=> L-Serine. 5,10-Methylenetetrahydrofolate + Glycine + H2O <=> Tetrahydrofolate + L-Serine (R00945, EC 2.1.2.1). Catalysed by glycine hydroxymethyltransferase: MSA_11930.
L-Serine => Pyruvate. L-Serine <=> Pyruvate + Ammonia (R00220, EC 4.3.1.17). Catalysed by L-serine dehydratase: MSA_22230, MSA_22240.
2-Oxoglutarate <=> L-Glutamate. L-Alanine + 2-Oxoglutarate <=> Pyruvate + L-Glutamate (R00258, EC 2.6.1.2). Catalysed by alanine-synthesizing transaminase: MSA_18010.
(S)-1-Pyrroline-5-carboxylate => L-Proline. L-Proline + NAD+ <=> (S)-1-Pyrroline-5-carboxylate + NADH + H+ (R01248, EC 1.5.1.2). Catalysed by pyrroline-5-carboxylate reductase: MSA_2430.
O-Phospho-L-serine => L-Cysteine. O-Phospho-L-serine + Hydrogen sulfide <=> L-Cysteine + Orthophosphate (R07274, EC 2.5.1.47). Catalysed by cysteine synthase: MSA_4020.
L-Leucine <=> 4-Methyl-2-oxopentanoate. L-Leucine + 2-Oxoglutarate <=> 4-Methyl-2-oxopentanoate + L-Glutamate (R01090, EC 2.6.1.42). Catalysed by branched-chain amino acid aminotransferase: MSA_12700.

Modules complete in this genome
Serine biosynthesis, glycerate-3P => serine (M00020)
Cysteine biosynthesis, serine => cysteine (M00021)
Glycolysis, core module involving three-carbon compounds (M00002)
PRPP biosynthesis, ribose-5P => PRPP (M00005)
Pentose phosphate pathway, non-oxidative phase, fructose-6P => ribose-5P (M00007)
Proline biosynthesis, glutamate => proline (M00015)
Threonine biosynthesis, aspartate => homoserine => threonine (M00018)
Arginine biosynthesis, ornithine => arginine (M00844)
